One subsystem of AGORA2 Salmonella enterica subsp enterica serovar 4512i str CVM23701, a genome-scale metabolic model of Salmonella enterica subsp enterica serovar 4512i str CVM23701, version 2.01: 5 reactions and 5 genes.

reaction | equation | compartment | EC | gene rule | PMID
NADH:hydroxylamine oxidoreductase | H2O + NAD+ + Ammonium <=> 2 H+ + Hydroxylamine + NADH | cytosol | - | SE451236_RS10610 or WP_000458775.1 | -
nitric oxide dioxygenase | NADH + 2 Nitric oxide + 2 O2 => H+ + NAD+ + 2 Nitrate | cytosol | 1.14.12.17 | SE451236_RS19160 | -
nitrate reductase NADPH | H+ + NADPH + Nitrate => H2O + NADP+ + Nitrite | cytosol | 1.7.1.3 | SE451236_RS06775 | -
nitric oxide dioxygenase | NADPH + 2 Nitric oxide + 2 O2 => H+ + NADP+ + 2 Nitrate | cytosol | 1.14.12.17 | SE451236_RS19160 | -
Ureidoglycolate hydrolase | H2O + 2 H+ + (-)-Ureidoglycolate => CO2 + glyoxylate + 2 Ammonium | cytosol | 3.5.3.19 | SE451236_RS08675 | -

Subsystem: Nitrogen metabolism